Galactose metabolism in Vreelandella stevensii S18214
Subsystem of 1177117.3 (emmamglass/ProbioticsAndWomensHealth), a genome-scale metabolic model of Vreelandella stevensii S18214. It holds 7 reactions and 9 genes.
The model file names no subsystems; reactions are grouped by the subsystem or pathway that their identifiers have in BiGG, VMH, KEGG or MetaCyc, so a group may be only a fragment of its pathway.
The model names genes by KEGG entries, such as eah:FA04_24850. These are probably homologs, not this organism's own genes.

1. 4-epimerase (rxn38829_c), EC 5.1.3.2
   UDP-glucose <=> UDP-galactose  (cytosol)
   Genes: eah:FA04_24850 or sacd:HS1genome_1653 or hhh:CLM76_17825

2. Lactose galactohydrolase (rxn35560_c), EC 3.2.1.108
   beta-Lactose + H2O <=> beta D-Galactose + ALPHA-D-GLUCOSE  (cytosol)
   Genes: kpnk:BN49_2708

3. Sucrose Alpha-Glucohydrolase (rxn33488_c), EC 3.2.1.10, 3.2.1.20, 3.2.1.26
   H2O + Sucrose <=> D-Fructose + ALPHA-D-GLUCOSE  (cytosol)
   Genes: kpj:N559_3834 or hhh:CLM76_13410 or hhh:CLM76_13380

4. Stachyose Fructohydrolase (rxn33560_c), EC 3.2.1.26
   Stachyose + H2O <=> Manninotriose + D-Fructose  (cytosol)
   Genes: kpj:N559_3834

5. Raffinose Fructohydrolase (rxn31954_c), EC 3.2.1.26
   Melitose + H2O <=> Melibiose + D-Fructose  (cytosol)
   Genes: kpj:N559_3834

6. ATP:D-tagatose-6-phosphate 1-phosphotransferase (rxn33087_c), EC 2.7.1.11, 2.7.1.144, 2.7.1.56
   D-Tagatose 6-phosphate + ATP <=> D-Tagatose 1,6-biphosphate + ADP + H+  (cytosol)
   Genes: hhh:CLM76_15865

7. Protein-N(Pai)-Phosphohistidine:D-Galactosamine N(Pai)-Phosphotransferase (rxn11879_c), EC 2.7.1.69
   D-Chondrosamine + Protein N-pros-phosphohistidine <=> D-Galactosamine 6-phosphate + Protein histidine  (cytosol)
   Genes: ppe:PEPE_0171

Genes: eah:FA04_24850, sacd:HS1genome_1653, hhh:CLM76_17825, kpnk:BN49_2708, kpj:N559_3834, hhh:CLM76_13410, hhh:CLM76_13380, hhh:CLM76_15865, ppe:PEPE_0171